One subsystem of KBase model GCF_000174395.2, a genome-scale metabolic model of Enterococcus faecium DO: 3 reactions and 1 gene.
The model file names no subsystems; reactions are grouped by the subsystem or pathway that their identifiers have in BiGG, VMH, KEGG or MetaCyc, so a group may be only a fragment of its pathway.

1. L-ascorbate 6-phosphate lactonase, EC 3.1.1.-
   H2O + L-Ascorbate 6-phosphate -> 3-keto-L-gulonate-6-phosphate  (cytosol)
   Genes: HMPREF0351_11022

2. 2-dehydro-3-deoxy-L-pentonate glycolaldehyde-lyase (pyruvate-forming), EC 4.1.2.18, 4.1.2.28
   Pyruvate + Glycolaldehyde -> 2-Dehydro-3-deoxy-L-pentonate  (cytosol)

3. 2-Dehydro-3-deoxy-L-arabinonate hydro-lyase, EC 4.2.1.141, 4.2.1.43
   2-Dehydro-3-deoxy-L-pentonate -> H2O + 2,5-Dioxopentanoate  (cytosol)

Subsystem: Ascorbate and aldarate metabolism